AGORA2 Ruminiclostridium nov ERR1022440: Starch and sucrose metabolism
Organism: Ruminiclostridium nov ERR1022440
8 reactions and 5 genes.

reaction | equation | compartment | EC | gene rule | PMID
AMALT1: Amylomaltase (maltotriose) | Maltose + maltotriose -> D-glucose + Maltotetraose | cytosol | 2.4.1.25 | ERR1022440.contigs.RAST.CDS.900 | -
AMALT2: Amylomaltase (maltotetraose) | Maltose + Maltotetraose -> D-glucose + maltopentaose | cytosol | 2.4.1.25 | ERR1022440.contigs.RAST.CDS.900 | -
AMALT3: Amylomaltase (maltopentaose) | Maltose + maltopentaose -> D-glucose + Maltohexaose | cytosol | 2.4.1.25 | ERR1022440.contigs.RAST.CDS.900 | -
AMALT4: Amylomaltase (maltohexaose) | Maltose + Maltohexaose -> D-glucose + maltoheptaose | cytosol | 2.4.1.25 | ERR1022440.contigs.RAST.CDS.900 | -
GLCS1: glycogen synthase (ADPGlc) | ADP alpha-D-glucoside(2-) -> ADP + Glycogen + H+ | cytosol | 2.4.1.21 | ERR1022440.contigs.RAST.CDS.2583 | -
GLCP: glycogen phosphorylase | Glycogen + phosphate -> D-Glucose 1-phosphate | cytosol | - | ERR1022440.contigs.RAST.CDS.2581 | -
MALT6PH: maltose-6-phosphate hydrolase | H2O + Maltose 6-phosphate -> D-Glucose 6-phosphate + D-glucose | cytosol | 3.2.1.122 | ERR1022440.contigs.RAST.CDS.1991 | -
MALTATr: maltose O-acetyltransferase | Acetyl-CoA + Maltose <-> Acetyl-maltose + CoA | cytosol | 2.3.1.79 | ERR1022440.contigs.RAST.CDS.1240 | -